Core_model_1_0_0_alpha (Subasree514/Flux_Simulations): isoleucinebiosynthesisI(fromthreonine), isoleucinebiosynthesisIV
Organism: an organism or community that the file does not name
3 reactions.

- H+ + Pyruvate + 2-OXOBUTANOATE → 2-ACETO-2-HYDROXY-BUTYRATE + CARBON-DIOXIDE in the plastid. ACETOOHBUTSYN-RXN:Acetolactate synthase (EC 2.2.1.6), no gene assigned.
- H+ + 2-ACETO-2-HYDROXY-BUTYRATE + NADPH → NADP + 1-KETO-2-METHYLVALERATE in the plastid. ACETOOHBUTREDUCTOISOM-RXN:Ketol-acid reductoisomerase (EC 1.1.1.86), no gene assigned.
- 1-KETO-2-METHYLVALERATE → H2O + 2-KETO-3-METHYL-VALERATE in the plastid. DIHYDROXYMETVALDEHYDRAT-RXN:Dihydroxy-acid dehydratase (EC 4.2.1.9), no gene assigned.